Burkholderia_pseudomallei_K96243_SEED_model (yw595/SEED), a genome-scale metabolic model of Burkholderia pseudomallei K96243: subsystems with one or two reactions

1. UDP-N-acetyl-D-glucosamine 2-epimerase, EC 5.1.3.14
   H2O + UDP-N-acetylglucosamine <=> UDP + N-Acetyl-D-mannosamine  (cytosol)
   Genes: peg.2143
Subsystem: CMP-N-acetylneuraminate Biosynthesis

1. ATP:glycerone phosphotransferase, EC 2.7.1.29
   ATP + Glycerone <=> ADP + Glycerone-phosphate  (cytosol)
   Genes: (peg.4645) or (peg.595 and peg.596)
Subsystem: Dihydroxyacetone kinases

1. GDPmannose 4,6-hydro-lyase, EC 4.2.1.47
   GDP-mannose => H2O + GDP-4-dehydro-D-rhamnose  (cytosol)
   Genes: peg.5478
Subsystem: Colanic acid biosynthesis

1. UDP-N-acetylmuramoyl-L-alanyl-D-glutamate:meso-2,6-, EC 6.3.2.13
   ATP + meso-2,6-Diaminopimelate + UDP-N-acetylmuramoyl-L-alanyl-D-glutamate => ADP + Phosphate + H+ + UDP-N-acetylmuramoyl-L-alanyl-D-gamma-glutamyl-meso-2-6-diaminopimelate  (cytosol)
   Genes: peg.5645
Subsystem: Methicillin resistance in Staphylococci

1. Chorismate hydroxymutase, EC 5.4.4.2
   Chorismate <=> Isochorismate  (cytosol)
   Genes: peg.734
2. Isochorismate pyruvate-hydrolase, EC 3.3.2.1
   H2O + Isochorismate => Pyruvate + 2,3-Dihydroxy-2,3-dihydrobenzoate  (cytosol)
   Genes: (peg.1958) or (peg.5725)
Subsystem: Siderophore enterobactin biosynthesis and ferric enterbactin transport

1. L-Lysine carboxy-lyase, EC 4.1.1.18
   L-Lysine + H+ => CO2 + Cadaverine  (cytosol)
   Genes: peg.3114
Subsystem: Lysine degradation

1. ATP:D-tagatose-6-phosphate 1-phosphotransferase, EC 2.7.1.144
   ATP + D-Tagatose 6-phosphate <=> ADP + D-Tagatose 1,6-biphosphate  (cytosol)
   Genes: peg.2006
Subsystem: D-Tagatose and Galactitol Utilization

1. ATP:D-fructose-1-phosphate 6-phosphotransferase, EC 2.7.1.56
   ATP + D-fructose-1-phosphate <=> ADP + D-fructose-1,6-bisphosphate  (cytosol)
   Genes: peg.2006
Subsystem: Fructose utilization

1. D-gluconate:NADP+ oxidoreductase, EC 1.1.1.215
   NADP + GLCN <=> NADPH + H+ + 2-Dehydro-D-gluconate  (cytosol)
   Genes: peg.4977
2. ATP:D-Gluconate 6-phosphotransferase, EC 2.7.1.12
   ATP + GLCN <=> ADP + 6-Phospho-D-gluconate  (cytosol)
   Genes: peg.5271
Subsystem: D-gluconate and ketogluconates metabolism

1. ATP:2-dehydro-3-deoxy-galactonokinase, EC 2.7.1.178, 2.7.1.58
   ATP + 2-Dehydro-3-deoxy-D-galactonate <=> ADP + 2-Dehydro-3-deoxy-D-galactonate 6-phosphate  (cytosol)
   Genes: peg.5452
2. 2-Dehydro-3-deoxy-D-galactonate-6-phosphate, EC 4.1.2.21, 4.1.2.55
   2-Dehydro-3-deoxy-D-galactonate 6-phosphate <=> Pyruvate + Glyceraldehyde3-phosphate  (cytosol)
   Genes: peg.5451
Subsystem: D-galactonate catabolism

1. GDP:D-mannose-1-phosphate guanylyltransferase, EC 2.7.7.22
   GDP + D-Mannose1-phosphate <=> Phosphate + H+ + GDP-mannose  (cytosol)
   Genes: (peg.1882) or (peg.3013) or (peg.5491)
2. D-Mannose-6-phosphate ketol-isomerase, EC 5.3.1.8
   D-mannose-6-phosphate <=> D-fructose-6-phosphate  (cytosol)
   Genes: (peg.1882) or (peg.3013) or (peg.479)
Subsystem: Mannose Metabolism

1. Acetate:CoA ligase (AMP-forming), EC 6.2.1.1
   ATP + CoA + Acetate + H+ <=> PPi + AMP + Acetyl-CoA  (cytosol)
   Genes: (peg.4035) or (peg.70)
Subsystem: Protein Acetylation and Deacetylation in Bacteria

1. 2-oxopent-4-enoate hydratase, EC 4.2.1.80
   H2O + Oxopent-4-enoate => 4-Hydroxy-2-oxovalerate  (cytosol)
   Genes: peg.1133
2. 4-hydroxy-2-oxopentanoate pyruvate-lyase, EC 4.1.3.39
   Pyruvate + Acetaldehyde <=> 4-Hydroxy-2-oxovalerate  (cytosol)
   Genes: peg.1854
Subsystem: Biphenyl Degradation

1. myo-Inositol 1-phosphate phosphahydrolase, EC 3.1.3.25
   H2O + Inositol 1-phosphate => Phosphate + H+ + L-Inositol  (cytosol)
   Genes: peg.4527
Subsystem: Di-Inositol-Phosphate biosynthesis

1. glycine:lipoylprotein oxidoreductase (decarboxylating and, EC 1.4.4.2
   Glycine + H+ + Lipoylprotein => CO2 + S-Aminomethyldihydrolipoylprotein  (cytosol)
   Genes: peg.5210
2. S-aminomethyldihydrolipoylprotein:(6S)-tetrahydrofolate, EC 2.1.2.10
   Tetrahydrofolate + S-Aminomethyldihydrolipoylprotein => NH3 + 5-10-Methylenetetrahydrofolate + Dihydrolipolprotein  (cytosol)
   Genes: peg.5208 and peg.5209
Subsystem: Glycine cleavage system

1. Superoxide:superoxide oxidoreductase, EC 1.15.1.1
   2 O2- => O2 + H2O2  (cytosol)
   Genes: peg.3208
2. hydrogen-peroxide:hydrogen-peroxide oxidoreductase, EC 1.11.1.21, 1.11.1.6
   2 H2O2 => 2 H2O + O2  (cytosol)
   Genes: (peg.2019) or (peg.2820) or (peg.5062) or (peg.974)
Subsystem: Protection from Reactive Oxygen Species

1. Prephenate:NADP+ oxidoreductase(decarboxylating), EC 1.3.1.13
   NADP + Prephenate => NADPH + CO2 + p-hydroxyphenylpyruvate  (cytosol)
   Genes: peg.4863
2. Prephenate:NAD+ oxidoreductase(decarboxylating), EC 1.3.1.43
   NAD + Prephenate => NADH + CO2 + p-hydroxyphenylpyruvate  (cytosol)
   Genes: peg.4863
Subsystem: Phenylalanine and Tyrosine Branches from Chorismate

1. D-Altronate hydro-lyase, EC 4.2.1.7
   D-Altronate => H2O + 2-keto-3-deoxygluconate  (cytosol)
   Genes: peg.421 and peg.422
2. ATP:2-dehydro-3-deoxy-D-gluconate 6-phosphotransferase, EC 2.7.1.178, 2.7.1.45
   ATP + 2-keto-3-deoxygluconate <=> ADP + 2-Keto-3-deoxy-6-phosphogluconate  (cytosol)
   Genes: peg.4391
Subsystem: D-Galacturonate Utilization

1. 5-Dehydro-4-deoxy-D-glucarate tartronate-semialdehyde-lyase, EC 4.1.2.20
   5-Dehydro-4-deoxy-D-glucarate <=> Pyruvate + Tartronate semialdehyde  (cytosol)
   Genes: peg.2900
2. (R)-Glycerate:NAD+ oxidoreductase, EC 1.1.1.60
   NAD + Glycerate <=> NADH + H+ + Tartronate semialdehyde  (cytosol)
   Genes: (peg.1443) or (peg.4170)
Subsystem: D-galactarate, D-glucarate and D-glycerate catabolism

1. Sedoheptulose 1,7-bisphosphate D-glyceraldehyde-3-phosphate-lyase, EC 4.1.2.13
   Sedoheptulose 1,7-bisphosphate <=> Glycerone-phosphate + D-Erythrose4-phosphate  (cytosol)
   Genes: peg.3353
Subsystem: Calvin-Benson cycle

1. 4-Hydroxy-2-oxoglutarate glyoxylate-lyase, EC 4.1.3.16
   4-Hydroxy-2-oxoglutarate <=> Pyruvate + Glyoxalate  (cytosol)
   Genes: peg.5273
2. L-Malate glyoxylate-lyase (CoA-acetylating), EC 4.1.3.2
   H2O + Acetyl-CoA + Glyoxalate => CoA + H+ + L-Malate  (cytosol)
   Genes: peg.4316
Subsystem: Glyoxylate bypass

1. rxn04674, EC 2.1.1.-
   S-Adenosyl-L-methionine + Demethylphylloquinone => S-Adenosyl-homocysteine + H+ + Vitamin K1  (cytosol)
   Genes: (peg.2402) or (peg.3122)
Subsystem: Menaquinone and Phylloquinone Biosynthesis

1. UDPglucose:NAD+ oxidoreductase, EC 1.1.1.22
   H2O + 2 NAD + UDP-glucose <=> 2 NADH + 3 H+ + UDPglucuronate  (cytosol)
   Genes: peg.4857
Subsystem: Lipid A-Ara4N pathway ( Polymyxin resistance )

1. (S)-Lactate:ferricytochrome-c 2-oxidoreductase, EC 1.1.2.3
   2 Cytochrome c3+ + L-Lactate <=> Pyruvate + 2 H+ + 2 Cytochrome c2+  (cytosol)
   Genes: (peg.1541) or (peg.1847) or (peg.2171)
Subsystem: Respiratory dehydrogenases 1

1. L-Glutamate:tRNA(Glu) ligase (AMP-forming), EC 6.1.1.24
   ATP + L-Glutamate + H+ + tRNA-Glu => PPi + AMP + L-Glutamyl-tRNA-Glu  (cytosol)
   Genes: peg.4407
Subsystem: Glu-tRNA(Gln) transamidation

1. Chorismate pyruvatemutase, EC 5.4.99.5
   Chorismate => Prephenate  (cytosol)
   Genes: (peg.4864) or (peg.4911)
Subsystem: Chorismate Synthesis

1. GTP 7,8-8,9-dihydrolase, EC 3.5.4.16
   H2O + GTP => Formate + H+ + 7,8-Dihydroneopterin 3'-triphosphate  (cytosol)
   Genes: (peg.1231) or (peg.1496) or (peg.1810) or (peg.469)
Subsystem: tRNA modification Archaea Henri

1. Undecaprenyl-diphosphate phosphohydrolase, EC 3.6.1.27
   H2O + Bactoprenyl diphosphate => Phosphate + H+ + Undecaprenylphosphate  (cytosol)
   Genes: (peg.4038) or (peg.4092)
Subsystem: Teichoic and lipoteichoic acids biosynthesis

1. ATP:D-ribose 5-phosphotransferase, EC 2.7.1.15
   ATP + D-Ribose <=> ADP + ribose-5-phosphate  (cytosol)
   Genes: (peg.3949) or (peg.635)
2. D-Ribose-5-phosphate ketol-isomerase, EC 5.3.1.6
   ribose-5-phosphate <=> D-Ribulose5-phosphate  (cytosol)
   Genes: (peg.4008) or (peg.589)
Subsystem: D-ribose utilization

1. Dimethylallyl-diphosphate:isopentenyl-diphosphate, EC 2.5.1.10
   Isopentenyldiphosphate + DMAPP => PPi + Geranyldiphosphate  (cytosol)
   Genes: peg.5582
2. Geranyl-diphosphate:isopentenyl-diphosphate geranyltrans-transferase, EC 2.5.1.10
   Isopentenyldiphosphate + Geranyldiphosphate => PPi + Farnesyldiphosphate  (cytosol)
   Genes: peg.5582
Subsystem: Carotenoids

1. (R)-Lactate:NAD+ oxidoreductase, EC 1.1.1.28
   NAD + D-Lactate <=> NADH + Pyruvate + H+  (cytosol)
   Genes: peg.4822
Subsystem: Fermentations: Lactate

1. beta-D-Glucoside glucohydrolase, EC 3.2.1.21
   H2O + CELB <=> 2 beta-D-Glucose  (cytosol)
   Genes: peg.1706
Subsystem: Beta-Glucoside Metabolism

1. dUTP nucleotidohydrolase, EC 3.6.1.23
   H2O + dUTP => PPi + dUMP  (cytosol)
   Genes: peg.3247
Subsystem: Nudix proteins (nucleoside triphosphate hydrolases)

1. 10-Formyltetrahydrofolate amidohydrolase, EC 3.5.1.10
   H2O + 10-Formyltetrahydrofolate => Formate + H+ + Tetrahydrofolate  (cytosol)
   Genes: (peg.2804) or (peg.662)
2. 5-Formyltetrahydrofolate cyclo-ligase (ADP-forming), EC 6.3.3.2
   ATP + 5-Formyltetrahydrofolate => ADP + Phosphate + 5-10-Methenyltetrahydrofolate  (cytosol)
   Genes: peg.2455
Subsystem: One-carbon metabolism by tetrahydropterines

1. ATP:acetate phosphotransferase, EC 2.7.2.1
   ATP + H+ + Propionate <=> ADP + Propionyl phosphate  (cytosol)
   Genes: peg.2005
Subsystem: Threonine anaerobic catabolism gene cluster

1. UDPglucose 4-epimerase, EC 5.1.3.2
   UDP-glucose <=> UDP-galactose  (cytosol)
   Genes: (peg.4997) or (peg.5004)
Subsystem: N-linked Glycosylation in Bacteria

1. alpha-D-Glucoside glucohydrolase, EC 3.2.1.22
   H2O + Melibiose <=> D-Glucose + Galactose  (cytosol)
   Genes: peg.2226
Subsystem: Fructooligosaccharides(FOS) and Raffinose Utilization

1. Prephenate hydro-lyase (decarboxylating), EC 4.2.1.91
   H+ + Prephenate => H2O + CO2 + Phenylpyruvate  (cytosol)
   Genes: (peg.4864) or (peg.5295)
Subsystem: Phenylalanine synthesis

1. L-Glutamate:L-cysteine gamma-ligase (ADP-forming), EC 6.3.2.2
   ATP + L-Glutamate + L-Cysteine => ADP + Phosphate + H+ + gamma-Glutamylcysteine  (cytosol)
   Genes: peg.2593
2. gamma-L-Glutamyl-L-cysteine:glycine ligase (ADP-forming), EC 6.3.2.3
   ATP + Glycine + gamma-Glutamylcysteine => ADP + Phosphate + GSH + H+  (cytosol)
   Genes: peg.2390
Subsystem: Glutathione synthesis

1. alpha,alpha-Trehalose glucohydrolase, EC 3.2.1.28
   H2O + TRHL <=> 2 D-Glucose  (cytosol)
   Genes: peg.49
Subsystem: Trehalose Uptake and Utilization

1. L-Serine:pyruvate aminotransferase, EC 2.6.1.51
   Pyruvate + L-Serine <=> L-Alanine + Hydroxypyruvate  (cytosol)
   Genes: peg.4815
2. 5,10-Methenyltetrahydrofolate 5-hydrolase(decyclizing), EC 6.3.4.3
   H2O + 5-10-Methenyltetrahydrofolate <=> H+ + 10-Formyltetrahydrofolate  (cytosol)
   Genes: peg.4240
Subsystem: Serine-glyoxylate cycle

1. acetyl-CoA:phosphate acetyltransferase, EC 2.3.1.8
   Phosphate + H+ + Propionyl-CoA <=> CoA + Propionyl phosphate  (cytosol)
   Genes: peg.2004
Subsystem: Propanediol utilization

1. Formate:NAD+ oxidoreductase, EC 1.2.1.2
   NAD + Formate => NADH + CO2  (cytosol)
   Genes: (peg.1714 and peg.1715 and peg.1716) or (peg.2438) or (peg.5653) or (peg.952)
Subsystem: Formate dehydrogenase

1. Ethanolamine ammonia-lyase, EC 4.3.1.7
   Aminoethanol => NH3 + Acetaldehyde  (cytosol)
   Genes: peg.5219 and peg.5220
Subsystem: Ethanolamine utilization

1. Uracil hydro-lyase (adding D-ribose 5-phosphate), EC 4.2.1.70
   Uracil + ribose-5-phosphate <=> H2O + Pseudouridine 5'-phosphate  (cytosol)
   Genes: (peg.1749 and peg.3679) or (peg.3238 and peg.3679) or (peg.3303 and peg.3684 and peg.4384 and peg.4969)
Subsystem: tRNA processing

1. Ferrocytochrome-c:oxygen oxidoreductase, EC 1.9.3.1
   O2 + 4 H+ + 4 Cytochrome c2+ <=> 2 H2O + 4 Cytochrome c3+  (cytosol)
   Genes: (peg.2431 and peg.2432) or (peg.2463) or (peg.3187) or (peg.3188) or (peg.51)
Subsystem: Terminal cytochrome C oxidases

1. D-sorbitol-6-phosphate:NAD 2-oxidoreductase, EC 1.1.1.140
   NAD + Sorbitol 6-phosphate <=> NADH + H+ + D-fructose-6-phosphate  (cytosol)
   Genes: peg.593
Subsystem: Hexitol degradation

1. Urea amidohydrolase, EC 3.5.1.5
   H2O + 2 H+ + Urea => CO2 + 2 NH3  (cytosol)
   Genes: peg.4119 and peg.4917 and peg.4918 and peg.4118 and peg.4919 and peg.4920 and peg.4921
Subsystem: Urea decomposition

1. Isocitrate glyoxylate-lyase, EC 4.1.3.1
   Isocitrate <=> Succinate + Glyoxalate  (cytosol)
   Genes: peg.4295
Subsystem: Glyoxylate Synthesis